A KEGG organism pathway
Organism: Candidatus Liberibacter asiaticus Ishi-1 (Prokaryotes > Bacteria > Alphaproteobacteria > Liberibacter)
The steps and any description are KEGG's general ones. This genome's genes are matched to them by orthology.
Only part of this genome's gene assignments is listed here.

Reactions
  D-Fructose 6-phosphate <=> D-Fructose 1,6-bisphosphate. Diphosphate + D-Fructose 6-phosphate <=> Orthophosphate + D-Fructose 1,6-bisphosphate (R00764, EC 2.7.1.90). Catalysed by diphosphate-dependent phosphofructokinase: pfk (CGUJ_00560).
  D-Fructose 1,6-bisphosphate <=> D-Glyceraldehyde 3-phosphate. D-Fructose 1,6-bisphosphate <=> Glycerone phosphate + D-Glyceraldehyde 3-phosphate (R01068, EC 4.1.2.13). Catalysed by fructose-bisphosphate aldolase, class I: CGUJ_02695.
  D-Glyceraldehyde 3-phosphate <=> Glycerone phosphate (R01015, EC 5.3.1.1). Catalysed by triosephosphate isomerase (TIM): CGUJ_00410.
  D-Fructose 1-phosphate <=> Glycerone phosphate + D-Glyceraldehyde (R02568, EC 4.1.2.13). Catalysed by fructose-bisphosphate aldolase, class I: CGUJ_02695.

This pathway is Fructose and mannose metabolism - Candidatus Liberibacter asiaticus Ishi-1.
KEGG pathway lat00051
Class: Metabolism > Carbohydrate metabolism
